GFM_MEintmetabat6647_SEED_model (celawson87/reverseEcology), a genome-scale metabolic model of an organism or community that the file does not name: subsystems with one or two reactions
The model file names no subsystems; reactions are grouped by the subsystem or pathway that their identifiers have in BiGG, VMH, KEGG or MetaCyc, so a group may be only a fragment of its pathway.

- H+ + L-Phenylalanine -> Phenethylamine + CO2 in the cytosol_0. L-Phenylalanine carboxy-lyase (EC 4.1.1.53), encoded by kb|g.236123.CDS.460.
- NAD + (3S)-3-Hydroxyadipyl-CoA <-> H+ + NADH + 3-Oxoadipyl-CoA in the cytosol_0. (S)-3-hydroxyacyl-CoA:NAD+ oxidoreductase (EC 1.1.1.35), encoded by unknown gene and kb|g.236123.CDS.121.
Subsystem: Phenylalanine metabolism

- Glyceraldehyde3-phosphate + H+ + Pyruvate -> 1-deoxy-D-xylulose5-phosphate + CO2 in the cytosol_0. 1-Deoxy-D-xylulose-5-phosphate pyruvate-lyase (carboxylating) (EC 2.2.1.7), encoded by kb|g.236123.CDS.480.
- Thiamine phosphate + ATP <-> ADP + TPP in the cytosol_0. ATP:thiamin-phosphate phosphotransferase (EC 2.7.4.16), encoded by kb|g.236123.CDS.747.
Subsystem: Thiamine metabolism

- Sedoheptulose7-phosphate + Glyceraldehyde3-phosphate <-> D-Xylulose5-phosphate + ribose-5-phosphate in the cytosol_0. Sedoheptulose-7-phosphate:D-glyceraldehyde-3-phosphate (EC 2.2.1.1), encoded by kb|g.236123.CDS.363.
Subsystem: Pentose phosphate pathway

- L-Alanine <-> D-Alanine in the cytosol_0. L-Alanine racemase (EC 5.1.1.1), encoded by kb|g.236123.CDS.782 or kb|g.236123.CDS.572.
- ATP + 2 D-Alanine -> H+ + Phosphate + Ala-Ala + ADP in the cytosol_0. D-AlanineD-Alanine ligase (ADP-forming) (EC 6.3.2.4), encoded by kb|g.236123.CDS.746.
Subsystem: D-Alanine metabolism

- ATP + Riboflavin <-> FMN + ADP in the cytosol_0. ATP:riboflavin 5'-phosphotransferase (EC 2.7.1.26), encoded by kb|g.236123.CDS.177 and kb|g.236123.CDS.177.
- ATP + FMN -> FAD + PPi in the cytosol_0. ATP:FMN adenylyltransferase (EC 2.7.7.2), encoded by kb|g.236123.CDS.177 and kb|g.236123.CDS.177.
Subsystem: Riboflavin metabolism

- D-Ribulose5-phosphate + Glyceraldehyde3-phosphate + L-Glutamine -> 2 H+ + Pyridoxal phosphate + Phosphate + 3 H2O + L-Glutamate in the cytosol_0. rxn05144, encoded by kb|g.236123.CDS.353 or kb|g.236123.CDS.354.
- H+ + 2-Amino-3-oxo-4-phosphonooxybutyrate -> CO2 + 3-Amino-2-oxopropyl phosphate in the cytosol_0. rxn05116, encoded by unknown gene.
Subsystem: Vitamin B6 metabolism

- NADP + Glycerol-3-phosphate <-> H+ + Glycerone-phosphate + NADPH in the cytosol_0. sn-Glycerol-3-phosphate:NADP+ 2-oxidoreductase (EC 1.1.1.261), encoded by kb|g.236123.CDS.744.
- Glycerol-3-phosphate + NAD <-> H+ + NADH + Glycerone-phosphate in the cytosol_0. sn-Glycerol-3-phosphate:NAD+ 2-oxidoreductase (EC 1.1.1.8), encoded by kb|g.236123.CDS.744.
Subsystem: Glycerophospholipid metabolism

- NAD + Glycerol <-> H+ + NADH + D-Glyceraldehyde in the cytosol_0. Glycerol:NAD+ oxidoreductase (EC 1.1.1.1), encoded by kb|g.236123.CDS.162.
- H2O + NAD + D-Glyceraldehyde -> 2 H+ + NADH + Glycerate in the cytosol_0. D-Glyceraldehyde:NAD+ oxidoreductase (EC 1.2.1.3), encoded by kb|g.236123.CDS.215 or kb|g.236123.CDS.35 or kb|g.236123.CDS.384.
Subsystem: Glycerolipid metabolism

- Isopentenyldiphosphate + Geranylgeranyl diphosphate -> pendp + PPi in the cytosol_0. GGTT (EC 2.5.1.81), encoded by kb|g.236123.CDS.517.
Subsystem: ophiobolin F biosynthesis

- NAD + Formate -> CO2 + NADH in the cytosol_0. Formate:NAD+ oxidoreductase (EC 1.2.1.2), encoded by kb|g.236123.CDS.327.
- H2O + 2-Phosphoglycolate -> H+ + Phosphate + Glycolate in the cytosol_0. 2-Phosphoglycolate phosphohydrolase (EC 3.1.3.18), encoded by kb|g.236123.CDS.561.
Subsystem: Glyoxylate and dicarboxylate metabolism

- H2O + Cys-Gly <-> L-Cysteine + Glycine in the cytosol_0. membrane alanyl aminopeptidase (EC 3.4.13.3), encoded by kb|g.236123.CDS.688 or kb|g.236123.CDS.338 or (kb|g.236123.CDS.586 or kb|g.236123.CDS.399) or kb|g.236123.CDS.64.
Subsystem: Glutathione metabolism

- (S)-3-Hydroxybutyryl-CoA + NAD <-> H+ + NADH + Acetoacetyl-CoA in the cytosol_0. (S)-3-Hydroxybutanoyl-CoA:NAD+ oxidoreductase (EC 1.1.1.35), encoded by unknown gene and kb|g.236123.CDS.121.
- 2 Acetyl-CoA <-> CoA + Acetoacetyl-CoA in the cytosol_0. Acetyl-CoA:acetyl-CoA C-acetyltransferase (EC 2.3.1.16), encoded by kb|g.236123.CDS.116 or kb|g.236123.CDS.116.
Subsystem: Fatty Acid Degradation

- Glyceraldehyde3-phosphate + D-fructose-6-phosphate <-> D-Erythrose4-phosphate + D-Xylulose5-phosphate in the cytosol_0. D-Fructose 6-phosphate:D-glyceraldehyde-3-phosphate glycolaldehyde (EC 2.2.1.1), encoded by kb|g.236123.CDS.363.
Subsystem: Carbon fixation in photosynthetic organisms

- H+ + L-Tyrosine -> Tyramine + CO2 in the cytosol_0. L-Tyrosine carboxy-lyase (EC 4.1.1.28), encoded by kb|g.236123.CDS.460.
Subsystem: Tyrosine metabolism

- 4 H+ [extracellular_0] + Phosphate [cytosol_0] + ADP [cytosol_0] <-> ATP [cytosol_0] + 3 H+ [cytosol_0] + H2O [cytosol_0]. ATP synthase (four protons for one ATP) (EC 3.6.3.14), encoded by unknown genes and kb|g.236123.CDS.262 and kb|g.236123.CDS.261 and kb|g.236123.CDS.260 and unknown genes.
Subsystem: ATP biosynthesis

- L-Tryptophan + H+ -> Tryptamine + CO2 in the cytosol_0. L-Tryptophan decarboxy-lyase (EC 4.1.1.28), encoded by kb|g.236123.CDS.460.
Subsystem: Tryptophan metabolism

- H+ + Ubiquinone-8 + NADH -> Ubiquinol-8 + NAD in the cytosol_0. NADH dehydrogenase (ubiquinone-8 ) (EC 1.6.5.3), encoded by kb|g.236123.CDS.509.
- Succinate + Ubiquinone-8 <-> Ubiquinol-8 + Fumarate in the cytosol_0. succinate dehydrogenase (irreversible) (EC 1.3.99.1), encoded by (kb|g.236123.CDS.560 and kb|g.236123.CDS.559) or (unknown gene and kb|g.236123.CDS.558 and unknown genes or kb|g.236123.CDS.559.
Subsystem: aerobic respiration I (cytochrome c)

- H+ + ATP + tRNA-Glu + L-Glutamate -> AMP + L-Glutamyl-tRNA-Glu + PPi in the cytosol_0. L-Glutamate:tRNA(Glu) ligase (AMP-forming) (EC 6.1.1.24), encoded by kb|g.236123.CDS.738.
- 2 H+ + CoproporphyrinogenIII + O2 <-> 2 H2O + 2 CO2 + ProtoporphyrinogenIX in the cytosol_0. Coproporphyrinogen:oxygen oxidoreductase(decarboxylating) (EC 1.3.3.3), encoded by kb|g.236123.CDS.5.
Subsystem: Porphyrin and chlorophyll metabolism

- (S)-3-Hydroxybutyryl-CoA + NADP <-> H+ + Acetoacetyl-CoA + NADPH in the cytosol_0. (S)-3-Hydroxybutanoyl-CoA:NADP+ oxidoreductase (EC 1.1.1.157), encoded by kb|g.236123.CDS.121.
Subsystem: Benzoate degradation

- S-Adenosyl-L-methionine + 8-Amino-7-oxononanoate <-> S-Adenosyl-4-methylthio-2-oxobutanoate + 7-8-Diaminononanoate in the cytosol_0. S-Adenosyl-L-methionine:8-amino-7-oxononanoate aminotransferase (EC 2.6.1.62), encoded by kb|g.236123.CDS.624.
Subsystem: Biotin metabolism

- UDP-N-acetylglucosamine + Undecaprenylphosphate <-> UMP + Undecaprenyl diphospho N-acetyl-glucosamine in the cytosol_0. UDP-N-acetylglucosamine:undecaprenylphosphate N-acetylglucosamine -1-phosphate transferase (EC 2.7.8.33), encoded by kb|g.236123.CDS.253.
Subsystem: enterobacterial common antigen biosynthesis

- Isopentenyldiphosphate + Farnesyldiphosphate -> PPi + trans,trans,cis-Geranylgeranyl diphosphate in the cytosol_0. Farnesyl diphosphate:Isopentenyl diphosphate farnesyl transferase (EC 2.5.1.-), encoded by kb|g.236123.CDS.628.
Subsystem: rubber biosynthesis

- FADH2 + Fumarate -> Succinate + FAD in the cytosol_0. Succinate:(acceptor) oxidoreductase (EC 1.3.99.1), encoded by (kb|g.236123.CDS.560 and unknown gene and kb|g.236123.CDS.559) or kb|g.236123.CDS.558.
Subsystem: Carbon fixation pathways in prokaryotes

- 2 H+ + Carbamate <-> NH3 + CO2 in the cytosol_0. carbamate hydro-lyase (EC 4.2.1.104), encoded by unknown gene.
Subsystem: Nitrogen metabolism

- L-2-Amino-acetoacetate + H+ -> Aminoacetone + CO2 in the cytosol_0. L-2-amino-3-oxobutanoate decarboxylation (spontaneous), encoded by unknown gene.
Subsystem: aminopropanol phosphate biosynthesis II

- 2-Aminoadipate 6-semialdehyde -> delta1-Piperideine-6-L-carboxylate + H+ + H2O in the cytosol_0. 2-Aminoadipate 6-semialdehyde (EC 1.4.1.18), encoded by unknown gene.
Subsystem: Tropane, piperidine and pyridine alkaloid biosynthesis

- 2-Oxo-6-aminocaproate -> delta1-Piperideine-2-carboxylate + H+ + H2O in the cytosol_0. 6-Amino-2-oxohexanoate cyclation, encoded by unknown gene.
Subsystem: Lysine degradation